One subsystem of iCN718 strain model 480119.5, a genome-scale metabolic model of Acinetobacter baumannii strain 480119.5: 11 reactions and 7 genes.

1. Erythrose 4-phosphate dehydrogenase, EC 1.2.1.72
   D-Erythrose 4-phosphate + H2O + Nicotinamide adenine dinucleotide <-> 4-Phospho-D-erythronate + 2 H+ + Nicotinamide adenine dinucleotide - reduced  (cytosol)
   Genes: ABAYE2594

2. Erythronate 4-phosphate (4per) dehydrogenase, EC 1.1.1.290
   4-Phospho-D-erythronate + Nicotinamide adenine dinucleotide <-> H+ + Nicotinamide adenine dinucleotide - reduced + 2-Oxo-3-hydroxy-4-phosphobutanoate  (cytosol)
   Genes: ABAYE0853

3. O-Phospho-4-hydroxy-L-threonine:2-oxoglutarate aminotransferase, EC 2.6.1.52
   L-Glutamate + 2-Oxo-3-hydroxy-4-phosphobutanoate <-> 2-Oxoglutarate + O-Phospho-4-hydroxy-L-threonine  (cytosol)
   Genes: ABAYE0877

4. 4-Hydroxy-L-threonine synthase, EC 4.2.3, 4.2.3.1
   H2O + O-Phospho-4-hydroxy-L-threonine -> 4-Hydroxy-L-threonine + Phosphate  (cytosol)
   Genes: ABAYE3531

5. HT44D
   H+ + Nicotinamide adenine dinucleotide + O-Phospho-4-hydroxy-L-threonine -> 3-Amino-2-oxopropyl phosphate + CO2 + Nicotinamide adenine dinucleotide - reduced  (cytosol)
   Genes: ABAYE0489

6. P5PSDP
   3-Amino-2-oxopropyl phosphate + 1-deoxy-D-xylulose 5-phosphate + Nicotinamide adenine dinucleotide -> CO2 + 2 H2O + H+ + Nicotinamide adenine dinucleotide - reduced + Pyridoxine 5'-phosphate + Phosphate  (cytosol)
   Genes: ABAYE0945

7. Pyridoxine 5'-phosphate oxidase, EC 1.4.3.5
   O2 + Pyridoxine 5'-phosphate -> Hydrogen peroxide + Pyridoxal 5'-phosphate  (cytosol)
   Genes: ABAYE0168

8. Pyridoxal 5-phosphate phosphatase, EC 3.1.3.74
   H2O + Pyridoxal 5'-phosphate -> Phosphate + Pyridoxal  (cytosol)

9. Pyridoxine oxidase, EC 1.1.3.12, 1.4.3.5
   O2 + Pyridoxine <-> Hydrogen peroxide + Pyridoxal  (cytosol)
   Genes: ABAYE0168

10. Pyridoxal oxidase, EC 1.4.3.5
   2 H2O + Ammonium + 0.5 O2 + Pyridoxal <-> 2 Hydrogen peroxide + Pyridoxamine  (cytosol)
   Genes: ABAYE0168

11. Pyridoxamine 5'-phosphate oxidase, EC 1.4.3.5
   H2O + O2 + Pyridoxamine 5'-phosphate -> Hydrogen peroxide + Ammonium + Pyridoxal 5'-phosphate  (cytosol)
   Genes: ABAYE0168

Subsystem: Vitamin B6 metabolism